# Fatty acid biosynthesis - Listeria monocytogenes J1-220 (serotype 4b)
KEGG pathway lmoz00061
Organism: Listeria monocytogenes J1-220 (serotype 4b) (Prokaryotes > Bacteria > Bacilli > Listeria)
The steps and any description are KEGG's general ones. This genome's genes are matched to them by orthology.
Only part of this genome's gene assignments is listed here.
Class: Metabolism > Lipid metabolism

## Fatty acid biosynthesis, elongation (module M00083, complete in this genome)
1. Acetyl-[acyl-carrier protein] + Malonyl-[acyl-carrier protein] => Acetoacetyl-[acp]. Acetyl-[acyl-carrier protein] + Malonyl-[acyl-carrier protein] <=> Acetoacetyl-[acp] + CO2 + Acyl-carrier protein (R04355, EC 2.3.1.179). Catalysed by 3-oxoacyl-[acyl-carrier-protein] synthase II: fabF (LM1816_17255).
2. Acetoacetyl-[acp] <=> (3R)-3-Hydroxybutanoyl-[acyl-carrier protein]. (3R)-3-Hydroxybutanoyl-[acyl-carrier protein] + NADP+ <=> Acetoacetyl-[acp] + NADPH + H+ (R04533, EC 1.1.1.100). Catalysed by 3-oxoacyl-[acyl-carrier protein] reductase: LM1816_04813, fabG (LM1816_11202), LM1816_19785.
3. (3R)-3-Hydroxybutanoyl-[acyl-carrier protein] <=> But-2-enoyl-[acyl-carrier protein]. (3R)-3-Hydroxybutanoyl-[acyl-carrier protein] <=> But-2-enoyl-[acyl-carrier protein] + H2O (R04428, EC 4.2.1.59). Catalysed by 3-hydroxyacyl-[acyl-carrier-protein] dehydratase: fabZ (LM1816_15757).
4. But-2-enoyl-[acyl-carrier protein] <=> Butyryl-[acp]. Butyryl-[acp] + NAD+ <=> But-2-enoyl-[acyl-carrier protein] + NADH + H+ (R04429, EC 1.3.1.9). Catalysed by enoyl-[acyl-carrier protein] reductase I: fabI (LM1816_13192); enoyl-[acyl-carrier protein] reductase II: LM1816_18485. Alternatively: Butyryl-[acp] + NADP+ <=> But-2-enoyl-[acyl-carrier protein] + NADPH + H+ (R04430, EC 1.3.1.10, 1.3.1.104). Catalysed by enoyl-[acyl-carrier protein] reductase I: fabI; enoyl-[acyl-carrier protein] reductase III: fabL (LM1816_07017).
5. Butyryl-[acp] + Malonyl-[acyl-carrier protein] => 3-Oxohexanoyl-[acp]. Butyryl-[acp] + Malonyl-[acyl-carrier protein] <=> 3-Oxohexanoyl-[acp] + CO2 + Acyl-carrier protein (R04952, EC 2.3.1.179). Catalysed by 3-oxoacyl-[acyl-carrier-protein] synthase II: fabF.
6. 3-Oxohexanoyl-[acp] <=> (3R)-3-Hydroxyhexanoyl-[acyl-carrier protein]. (3R)-3-Hydroxyhexanoyl-[acyl-carrier protein] + NADP+ <=> 3-Oxohexanoyl-[acp] + NADPH + H+ (R04953, EC 1.1.1.100). Catalysed by 3-oxoacyl-[acyl-carrier protein] reductase: LM1816_04813, fabG, LM1816_19785.
7. (3R)-3-Hydroxyhexanoyl-[acyl-carrier protein] <=> trans-Hex-2-enoyl-[acp]. (3R)-3-Hydroxyhexanoyl-[acyl-carrier protein] <=> trans-Hex-2-enoyl-[acp] + H2O (R04954, EC 4.2.1.59). Catalysed by 3-hydroxyacyl-[acyl-carrier-protein] dehydratase: fabZ.
8. trans-Hex-2-enoyl-[acp] <=> Hexanoyl-[acp]. Hexanoyl-[acp] + NAD+ <=> trans-Hex-2-enoyl-[acp] + NADH + H+ (R04955, EC 1.3.1.9). Catalysed by enoyl-[acyl-carrier protein] reductase I: fabI; enoyl-[acyl-carrier protein] reductase II: LM1816_18485. Alternatively: Hexanoyl-[acp] + NADP+ <=> trans-Hex-2-enoyl-[acp] + NADPH + H+ (R04956, EC 1.3.1.10, 1.3.1.104). Catalysed by enoyl-[acyl-carrier protein] reductase I: fabI; enoyl-[acyl-carrier protein] reductase III: fabL.
9. Hexanoyl-[acp] + Malonyl-[acyl-carrier protein] => 3-Oxooctanoyl-[acp]. Hexanoyl-[acp] + Malonyl-[acyl-carrier protein] <=> 3-Oxooctanoyl-[acp] + CO2 + Acyl-carrier protein (R04957, EC 2.3.1.179). Catalysed by 3-oxoacyl-[acyl-carrier-protein] synthase II: fabF.
10. 3-Oxooctanoyl-[acp] <=> (3R)-3-Hydroxyoctanoyl-[acyl-carrier protein]. (3R)-3-Hydroxyoctanoyl-[acyl-carrier protein] + NADP+ <=> 3-Oxooctanoyl-[acp] + NADPH + H+ (R04536, EC 1.1.1.100). Catalysed by 3-oxoacyl-[acyl-carrier protein] reductase: LM1816_04813, fabG, LM1816_19785.
11. (3R)-3-Hydroxyoctanoyl-[acyl-carrier protein] <=> trans-Oct-2-enoyl-[acp]. (3R)-3-Hydroxyoctanoyl-[acyl-carrier protein] <=> trans-Oct-2-enoyl-[acp] + H2O (R04537, EC 4.2.1.59). Catalysed by 3-hydroxyacyl-[acyl-carrier-protein] dehydratase: fabZ.
12. trans-Oct-2-enoyl-[acp] <=> Octanoyl-[acp]. Octanoyl-[acp] + NAD+ <=> trans-Oct-2-enoyl-[acp] + NADH + H+ (R04958, EC 1.3.1.9). Catalysed by enoyl-[acyl-carrier protein] reductase I: fabI; enoyl-[acyl-carrier protein] reductase II: LM1816_18485. Alternatively: Octanoyl-[acp] + NADP+ <=> trans-Oct-2-enoyl-[acp] + NADPH + H+ (R04959, EC 1.3.1.10, 1.3.1.104). Catalysed by enoyl-[acyl-carrier protein] reductase I: fabI; enoyl-[acyl-carrier protein] reductase III: fabL.
13. Octanoyl-[acp] + Malonyl-[acyl-carrier protein] => 3-Oxodecanoyl-[acp]. Octanoyl-[acp] + Malonyl-[acyl-carrier protein] <=> 3-Oxodecanoyl-[acp] + CO2 + Acyl-carrier protein (R04960, EC 2.3.1.179). Catalysed by 3-oxoacyl-[acyl-carrier-protein] synthase II: fabF.
14. 3-Oxodecanoyl-[acp] <=> (3R)-3-Hydroxydecanoyl-[acyl-carrier protein]. (3R)-3-Hydroxydecanoyl-[acyl-carrier protein] + NADP+ <=> 3-Oxodecanoyl-[acp] + NADPH (R04534, EC 1.1.1.100). Catalysed by 3-oxoacyl-[acyl-carrier protein] reductase: LM1816_04813, fabG, LM1816_19785.
15. (3R)-3-Hydroxydecanoyl-[acyl-carrier protein] <=> trans-Dec-2-enoyl-[acp]. (3R)-3-Hydroxydecanoyl-[acyl-carrier protein] <=> trans-Dec-2-enoyl-[acp] + H2O (R04535, EC 4.2.1.59). Catalysed by 3-hydroxyacyl-[acyl-carrier-protein] dehydratase: fabZ.
16. trans-Dec-2-enoyl-[acp] <=> Decanoyl-[acp]. Decanoyl-[acp] + NAD+ <=> trans-Dec-2-enoyl-[acp] + NADH + H+ (R04961, EC 1.3.1.9). Catalysed by enoyl-[acyl-carrier protein] reductase I: fabI; enoyl-[acyl-carrier protein] reductase II: LM1816_18485. Alternatively: Decanoyl-[acp] + NADP+ <=> trans-Dec-2-enoyl-[acp] + NADPH + H+ (R04962, EC 1.3.1.10, 1.3.1.104). Catalysed by enoyl-[acyl-carrier protein] reductase I: fabI; enoyl-[acyl-carrier protein] reductase III: fabL.
17. Decanoyl-[acp] + Malonyl-[acyl-carrier protein] => 3-Oxododecanoyl-[acp]. Decanoyl-[acp] + Malonyl-[acyl-carrier protein] <=> 3-Oxododecanoyl-[acp] + CO2 + Acyl-carrier protein (R04963, EC 2.3.1.179). Catalysed by 3-oxoacyl-[acyl-carrier-protein] synthase II: fabF.
18. 3-Oxododecanoyl-[acp] <=> (3R)-3-Hydroxydodecanoyl-[acyl-carrier protein]. (3R)-3-Hydroxydodecanoyl-[acyl-carrier protein] + NADP+ <=> 3-Oxododecanoyl-[acp] + NADPH + H+ (R04964, EC 1.1.1.100). Catalysed by 3-oxoacyl-[acyl-carrier protein] reductase: LM1816_04813, fabG, LM1816_19785.
19. (3R)-3-Hydroxydodecanoyl-[acyl-carrier protein] <=> trans-Dodec-2-enoyl-[acp]. (3R)-3-Hydroxydodecanoyl-[acyl-carrier protein] <=> trans-Dodec-2-enoyl-[acp] + H2O (R04965, EC 4.2.1.59). Catalysed by 3-hydroxyacyl-[acyl-carrier-protein] dehydratase: fabZ.
20. trans-Dodec-2-enoyl-[acp] <=> Dodecanoyl-[acyl-carrier protein]. Dodecanoyl-[acyl-carrier protein] + NAD+ <=> trans-Dodec-2-enoyl-[acp] + NADH + H+ (R04724, EC 1.3.1.9). Catalysed by enoyl-[acyl-carrier protein] reductase I: fabI; enoyl-[acyl-carrier protein] reductase II: LM1816_18485. Alternatively: Dodecanoyl-[acyl-carrier protein] + NADP+ <=> trans-Dodec-2-enoyl-[acp] + NADPH + H+ (R04725, EC 1.3.1.10, 1.3.1.104). Catalysed by enoyl-[acyl-carrier protein] reductase I: fabI; enoyl-[acyl-carrier protein] reductase III: fabL.
21. Dodecanoyl-[acyl-carrier protein] + Malonyl-[acyl-carrier protein] => 3-Oxotetradecanoyl-[acp]. Dodecanoyl-[acyl-carrier protein] + Malonyl-[acyl-carrier protein] <=> 3-Oxotetradecanoyl-[acp] + CO2 + Acyl-carrier protein (R04726, EC 2.3.1.179). Catalysed by 3-oxoacyl-[acyl-carrier-protein] synthase II: fabF.
22. 3-Oxotetradecanoyl-[acp] <=> (3R)-3-Hydroxytetradecanoyl-[acyl-carrier protein]. (3R)-3-Hydroxytetradecanoyl-[acyl-carrier protein] + NADP+ <=> 3-Oxotetradecanoyl-[acp] + NADPH + H+ (R04566, EC 1.1.1.100). Catalysed by 3-oxoacyl-[acyl-carrier protein] reductase: LM1816_04813, fabG, LM1816_19785.
23. (3R)-3-Hydroxytetradecanoyl-[acyl-carrier protein] <=> trans-Tetradec-2-enoyl-[acp]. (3R)-3-Hydroxytetradecanoyl-[acyl-carrier protein] <=> trans-Tetradec-2-enoyl-[acp] + H2O (R04568, EC 4.2.1.59). Catalysed by 3-hydroxyacyl-[acyl-carrier-protein] dehydratase: fabZ.
24. trans-Tetradec-2-enoyl-[acp] <=> Tetradecanoyl-[acp]. Tetradecanoyl-[acp] + NAD+ <=> trans-Tetradec-2-enoyl-[acp] + NADH + H+ (R04966, EC 1.3.1.9). Catalysed by enoyl-[acyl-carrier protein] reductase I: fabI; enoyl-[acyl-carrier protein] reductase II: LM1816_18485. Alternatively: Tetradecanoyl-[acp] + NADP+ <=> trans-Tetradec-2-enoyl-[acp] + NADPH + H+ (R04967, EC 1.3.1.10, 1.3.1.104). Catalysed by enoyl-[acyl-carrier protein] reductase I: fabI; enoyl-[acyl-carrier protein] reductase III: fabL.
25. Tetradecanoyl-[acp] + Malonyl-[acyl-carrier protein] => 3-Oxohexadecanoyl-[acp]. Tetradecanoyl-[acp] + Malonyl-[acyl-carrier protein] <=> 3-Oxohexadecanoyl-[acp] + CO2 + Acyl-carrier protein (R04968, EC 2.3.1.179). Catalysed by 3-oxoacyl-[acyl-carrier-protein] synthase II: fabF.
26. 3-Oxohexadecanoyl-[acp] <=> (3R)-3-Hydroxypalmitoyl-[acyl-carrier protein]. (3R)-3-Hydroxypalmitoyl-[acyl-carrier protein] + NADP+ <=> 3-Oxohexadecanoyl-[acp] + NADPH + H+ (R04543, EC 1.1.1.100). Catalysed by 3-oxoacyl-[acyl-carrier protein] reductase: LM1816_04813, fabG, LM1816_19785.
27. (3R)-3-Hydroxypalmitoyl-[acyl-carrier protein] <=> trans-Hexadec-2-enoyl-[acp]. (3R)-3-Hydroxypalmitoyl-[acyl-carrier protein] <=> trans-Hexadec-2-enoyl-[acp] + H2O (R04544, EC 4.2.1.59). Catalysed by 3-hydroxyacyl-[acyl-carrier-protein] dehydratase: fabZ.
28. trans-Hexadec-2-enoyl-[acp] <=> Hexadecanoyl-[acp]. Hexadecanoyl-[acp] + NAD+ <=> trans-Hexadec-2-enoyl-[acp] + NADH + H+ (R04969, EC 1.3.1.9). Catalysed by enoyl-[acyl-carrier protein] reductase I: fabI; enoyl-[acyl-carrier protein] reductase II: LM1816_18485. Alternatively: Hexadecanoyl-[acp] + NADP+ <=> trans-Hexadec-2-enoyl-[acp] + NADPH + H+ (R04970, EC 1.3.1.10, 1.3.1.104). Catalysed by enoyl-[acyl-carrier protein] reductase I: fabI; enoyl-[acyl-carrier protein] reductase III: fabL.

## Fatty acid biosynthesis, initiation (module M00082, complete in this genome)
1. Acetyl-CoA <=> Malonyl-CoA. ATP + Acetyl-CoA + HCO3- <=> ADP + Orthophosphate + Malonyl-CoA (R00742, EC 6.4.1.2). Catalysed by acetyl-CoA carboxylase, biotin carboxylase subunit: accC (LM1816_15472); acetyl-CoA carboxylase carboxyl transferase subunit alpha: accA (LM1816_12687); acetyl-CoA carboxylase carboxyl transferase subunit beta: LM1816_12692; acetyl-CoA carboxylase biotin carboxyl carrier protein: accB (LM1816_17770).
2. Malonyl-CoA => Malonyl-[acyl-carrier protein]. Malonyl-CoA + Acyl-carrier protein <=> CoA + Malonyl-[acyl-carrier protein] (R01626, EC 2.3.1.39). Catalysed by [acyl-carrier-protein] S-malonyltransferase: fabD (LM1816_11207).
3. From the substrate of step 1: Acetyl-CoA => Acetyl-[acyl-carrier protein]. Reaction R01624.
4. Acetyl-[acyl-carrier protein] + Malonyl-[acyl-carrier protein] => Acetoacetyl-[acp]. Reaction R04355 (fabF), as in step 1 of module M00083.
- Alternative to steps 3-4: Acetyl-CoA + Malonyl-[acyl-carrier protein] => Acetoacetyl-[acp]. Acetyl-CoA + Malonyl-[acyl-carrier protein] <=> Acetoacetyl-[acp] + CoA + CO2 (R10707, EC 2.3.1.180). Catalysed by 3-oxoacyl-[acyl-carrier-protein] synthase III: fabH (LM1816_10202).

## Further reactions
- Acyl-[acyl-carrier protein] + Malonyl-[acyl-carrier protein] => 3-Oxoacyl-[acyl-carrier protein]. Acyl-[acyl-carrier protein] + Malonyl-[acyl-carrier protein] <=> 3-Oxoacyl-[acyl-carrier protein] + CO2 + Acyl-carrier protein (R02768, EC 2.3.1.179). Catalysed by 3-oxoacyl-[acyl-carrier-protein] synthase II: fabF.
- 3-Oxoacyl-[acyl-carrier protein] <=> (3R)-3-Hydroxyacyl-[acyl-carrier protein]. (3R)-3-Hydroxyacyl-[acyl-carrier protein] + NADP+ <=> 3-Oxoacyl-[acyl-carrier protein] + NADPH + H+ (R02767, EC 1.1.1.100). Catalysed by 3-oxoacyl-[acyl-carrier protein] reductase: LM1816_04813, fabG, LM1816_19785.
- (3R)-3-Hydroxyacyl-[acyl-carrier protein] <=> trans-2,3-Dehydroacyl-[acyl-carrier protein]. (3R)-3-Hydroxyacyl-[acyl-carrier protein] <=> trans-2,3-Dehydroacyl-[acyl-carrier protein] + H2O (R10208, EC 4.2.1.59). Catalysed by 3-hydroxyacyl-[acyl-carrier-protein] dehydratase: fabZ.
- trans-2,3-Dehydroacyl-[acyl-carrier protein] <=> Acyl-[acyl-carrier protein]. Acyl-[acyl-carrier protein] + NAD+ <=> trans-2,3-Dehydroacyl-[acyl-carrier protein] + NADH + H+ (R01403, EC 1.3.1.9). Catalysed by enoyl-[acyl-carrier protein] reductase I: fabI; enoyl-[acyl-carrier protein] reductase II: LM1816_18485.
- trans-2,3-Dehydroacyl-[acyl-carrier protein] <=> Acyl-[acyl-carrier protein]. Acyl-[acyl-carrier protein] + NADP+ <=> trans-2,3-Dehydroacyl-[acyl-carrier protein] + NADPH + H+ (R01404, EC 1.3.1.10, 1.3.1.104). Catalysed by enoyl-[acyl-carrier protein] reductase I: fabI; enoyl-[acyl-carrier protein] reductase III: fabL.
- Hexadecanoyl-[acp] + Malonyl-[acyl-carrier protein] => 3-Oxostearoyl-[acp]. Hexadecanoyl-[acp] + Malonyl-[acyl-carrier protein] <=> 3-Oxostearoyl-[acp] + Acyl-carrier protein + CO2 (R07762, EC 2.3.1.179). Catalysed by 3-oxoacyl-[acyl-carrier-protein] synthase II: fabF.
- 3-Oxostearoyl-[acp] <=> (3R)-3-Hydroxyoctadecanoyl-[acyl-carrier protein]. 3-Oxostearoyl-[acp] + NADPH + H+ <=> (3R)-3-Hydroxyoctadecanoyl-[acyl-carrier protein] + NADP+ (R07763, EC 1.1.1.100). Catalysed by 3-oxoacyl-[acyl-carrier protein] reductase: LM1816_04813, fabG, LM1816_19785.
- (3R)-3-Hydroxyoctadecanoyl-[acyl-carrier protein] <=> (2E)-Octadecenoyl-[acp]. (3R)-3-Hydroxyoctadecanoyl-[acyl-carrier protein] <=> (2E)-Octadecenoyl-[acp] + H2O (R07764, EC 2.3.1.-, 4.2.1.-). Catalysed by 3-hydroxyacyl-[acyl-carrier-protein] dehydratase: fabZ.
- (2E)-Octadecenoyl-[acp] <=> Octadecanoyl-[acyl-carrier protein]. (2E)-Octadecenoyl-[acp] + NADH + H+ <=> Octadecanoyl-[acyl-carrier protein] + NAD+ (R07765, EC 1.3.1.9). Catalysed by enoyl-[acyl-carrier protein] reductase I: fabI; enoyl-[acyl-carrier protein] reductase II: LM1816_18485.

## Modules complete in this genome
- Fatty acid biosynthesis, initiation (M00082)
- Fatty acid biosynthesis, elongation (M00083)
